One subsystem of iZ_1308 (pascalaldo/bigg_models_data), a genome-scale metabolic model of an organism or community that the file does not name: 15 reactions and 10 genes.
The model file names no subsystems; reactions are grouped by the subsystem or pathway that their identifiers have in BiGG, VMH, KEGG or MetaCyc, so a group may be only a fragment of its pathway.

- 2 Undecaprenyl-diphospho-N-acetylmuramoyl-(N-acetylglucosamine)-L-ala-D-glu-meso-2,6-diaminopimeloyl-D-ala-D-ala [cytosol] -> 2 H+ [cytosol] + two linked disacharide pentapeptide murein units (uncrosslinked, middle of chain) [periplasm] + 2 Undecaprenyl diphosphate [cytosol]. murein polymerizing transglycosylase, encoded by (Z4750 and Z1707) or (Z0160 and Z1707) or (Z1707 and Z3786).
- two linked disacharide pentapeptide murein units (uncrosslinked, middle of chain) -> D-Alanine + two disacharide linked murein units, pentapeptide crosslinked tetrapeptide (A2pm->D-ala) (middle of chain) in the periplasm. murein crosslinking transpeptidase 1A:(A2pm->D-ala) (periplasm), encoded by Z0094 or Z0781 or Z0160 or Z4750.
- H2O + two disacharide linked murein units, pentapeptide crosslinked tetrapeptide (A2pm->D-ala) (middle of chain) -> D-Alanine + two disacharide linked murein units, tetrapeptide corsslinked tetrapeptide (A2pm->D-ala) (middle of chain) in the periplasm. murein D,D-carboxypeptidase (murein5px4p) (periplasm) (EC 3.4.16.4), encoded by Z0777 or Z4544 or Z1066 or Z3171.
- H2O + two disacharide linked murein units, pentapeptide crosslinked tetrapeptide (A2pm->D-ala) (middle of chain) -> D-Alanyl-D-alanine + two disacharide linked murein units, tripeptide crosslinked tetrapeptide (A2pm->D-ala) (middle of chain) in the periplasm. murein L,D-carboxypeptidase (murein5px4p) (periplasm) (EC 3.4.17.13), no gene assigned.
- two linked disacharide pentapeptide murein units (uncrosslinked, middle of chain) -> D-Alanyl-D-alanine + two disacharide linked murein units, pentapeptide corsslinked tripeptide (A2pm->A2pm) (middle of chain) in the periplasm. murein crosslinking transpeptidase 1B:(A2pm->A2pm) (periplasm), encoded by Z0160 or Z4750.
- H2O + two disacharide linked murein units, pentapeptide corsslinked tripeptide (A2pm->A2pm) (middle of chain) -> D-Alanyl-D-alanine + two disacharide linked murein units, tripeptide crosslinked tripeptide (A2pm->A2pm) (middle of chain) in the periplasm. murein L,D-carboxypeptidase (murein5px3p) (periplasm) (EC 3.4.17.13), no gene assigned.
- H2O + two linked disacharide pentapeptide murein units (uncrosslinked, middle of chain) -> D-Alanine + two linked disacharide pentapeptide and tetrapeptide murein units (uncrosslinked, middle of chain) in the periplasm. murein D,D-carboxypeptidase (murein5p5p) (periplasm) (EC 3.4.16.4), encoded by Z0777 or Z4544 or Z1066 or Z3171.
- H2O + two linked disacharide pentapeptide and tetrapeptide murein units (uncrosslinked, middle of chain) -> D-Alanine + two linked disacharide tetrapeptide murein units (uncrosslinked, middle of chain) in the periplasm. murein D,D-carboxypeptidase (murein5p4p) (periplasm) (EC 3.4.16.4), encoded by Z0777 or Z4544 or Z1066 or Z3171.
- H2O + two linked disacharide tetrapeptide murein units (uncrosslinked, middle of chain) -> D-Alanine + two linked disacharide tetrapeptide and tripeptide murein units (uncrosslinked, middle of chain) in the periplasm. murein L,D-carboxypeptidase (murein4p4p) (periplasm) (EC 3.4.17.13), no gene assigned.
- H2O + two linked disacharide tetrapeptide and tripeptide murein units (uncrosslinked, middle of chain) -> D-Alanine + two linked disacharide tripeptide murein units (uncrosslinked, middle of chain) in the periplasm. murein L,D-carboxypeptidase (murein4p3p) (periplasm) (EC 3.4.17.13), no gene assigned.
- H2O + two linked disacharide pentapeptide murein units (uncrosslinked, middle of chain) -> D-Alanyl-D-alanine + two linked disacharide pentapeptide and tripeptide murein units (uncrosslinked, middle of chain) in the periplasm. murein L,D-carboxypeptidase (murein5p5p) (periplasm) (EC 3.4.17.13), no gene assigned.
- H2O + two linked disacharide pentapeptide and tripeptide murein units (uncrosslinked, middle of chain) -> D-Alanine + two linked disacharide tetrapeptide and tripeptide murein units (uncrosslinked, middle of chain) in the periplasm. murein D,D-carboxypeptidase (murein5p3p) (periplasm) (EC 3.4.16.4), encoded by Z0777 or Z4544 or Z1066 or Z3171.
- two linked disacharide pentapeptide murein units (uncrosslinked, middle of chain) [periplasm] + Undecaprenyl-diphospho-N-acetylmuramoyl-(N-acetylglucosamine)-L-ala-D-glu-meso-2,6-diaminopimeloyl-D-ala-D-ala [cytosol] -> H+ [cytosol] + three linked disacharide pentapeptide murein units (uncrosslinked, middle of chain) [periplasm] + Undecaprenyl diphosphate [cytosol]. murein polymerizing transglycosylase 2 (three linked units), encoded by (Z4750 and Z1707) or (Z0160 and Z1707) or (Z1707 and Z3786).
- three linked disacharide pentapeptide murein units (uncrosslinked, middle of chain) -> 2 D-Alanine + three disacharide linked murein units (pentapeptide crosslinked tetrapeptide (A2pm->D-ala) tetrapeptide corsslinked tetrapeptide (A2pm->D-ala)) (middle of chain) in the periplasm. murein crosslinking transpeptidase 1A:(A2pm->D-ala) (periplasm), encoded by Z0094 or Z0781 or Z4750 or Z0160.
- H2O + three disacharide linked murein units (pentapeptide crosslinked tetrapeptide (A2pm->D-ala) tetrapeptide corsslinked tetrapeptide (A2pm->D-ala)) (middle of chain) -> D-Alanine + three disacharide linked murein units (tetrapeptide crosslinked tetrapeptide (A2pm->D-ala) & tetrapeptide corsslinked tetrapeptide (A2pm->D-ala)) (middle of chain) in the periplasm. murein D,D-carboxypeptidase (murein5px4px4p) (periplasm) (EC 3.4.16.4), encoded by Z0777 or Z4544 or Z1066 or Z3171.

Genes: Z0094, Z0781, Z0160, Z4750, Z0777, Z4544, Z1066, Z3171, Z1707, Z3786

Subsystem: Murein Biosynthesis